AGORA 1.03 Moraxella catarrhalis RH4: Valine, leucine, and isoleucine metabolism
Organism: Moraxella catarrhalis RH4
30 reactions and 21 genes.

- (S)-3-Hydroxyisobutyryl-CoA + H2O → 3-hydroxy-2-methylpropanoate + CoA + H+ in the cytosol. 3-hydroxyisobutyryl-CoA hydrolase (EC 3.1.2.4), encoded by g.3162.peg.27 or g.3162.peg.27.
- 3-hydroxy-2-methylpropanoate + NAD+ → 2-methyl-3-oxopropanoate + H+ + NADH in the cytosol. 3 hydroxyisobutyrate dehydrogenase, encoded by g.3162.peg.1658.
- (R)-2,3-Dihydroxy-3-methylbutanoate → 3-methyl-2-oxobutanoate + H2O in the cytosol. dihydroxy-acid dehydratase (2,3-dihydroxy-3-methylbutanoate) (EC 4.2.1.9), encoded by 749219.3.peg.464.
- 3-Carboxy-3-hydroxy-4-methylpentanoate + CoA + H+ ⇌ 3-methyl-2-oxobutanoate + Acetyl-CoA + H2O in the cytosol. 3-methyl-2-oxobutanoate synthase, encoded by 749219.3.peg.1193.
- 3-methyl-2-oxobutanoate + CoA + NAD+ → CO2 + isobutyryl-CoA(4-) + NADH in the cytosol. 2-oxoisovalerate dehydrogenase (acylating; 3-methyl-2-oxobutanoate) (EC 1.2.1.25), no gene assigned.
- 2 isobutyryl-CoA(4-) + O2 → 2 2-Methylprop-2-enoyl-CoA + 2 H2O in the cytosol. acyl-CoA dehydrogenase (Isobutiryl-CoA) (EC 1.3.99.2), encoded by g.3162.peg.1634.
- 2-Oxoglutarate + L-valine ⇌ 3-methyl-2-oxobutanoate + L-glutamate(1-) in the cytosol. Valine Transaminase (EC 2.6.1.42, 2.6.1.6), encoded by 749219.3.peg.1130.
- pyruvate + L-valine ⇌ 3-methyl-2-oxobutanoate + L-alanine in the cytosol. Valine-pyruvate aminotransferase, reversible (EC 2.6.1.66), encoded by 749219.3.peg.12.
- 2-Oxoglutarate + L-isoleucine ⇌ 3-methyl-2-oxopentanoate + L-glutamate(1-) in the cytosol. Isoleucine Transaminase (EC 2.6.1.42), encoded by 749219.3.peg.1130.
- 3-methyl-2-oxopentanoate + CoA + NAD+ → 2-methylbutanoyl-CoA(4-) + CO2 + NADH in the cytosol. 2-oxoisovalerate dehydrogenase (acylating; 3-methyl-2-oxopentanoate) (EC 1.2.1, 1.2.1.25), encoded by unknown gene.
- 2 2-methylbutanoyl-CoA(4-) + O2 → 2 2-methylcrotonoyl-CoA(4-) + 2 H2O in the cytosol. (S)-2-methylbutanoyl-CoA:oxygen 2,3-oxidoreductase (EC 1.3.99.2), encoded by g.3162.peg.1634.
- 2-Oxoglutarate + L-leucine ⇌ 4-methyl-2-oxopentanoate + L-glutamate(1-) in the cytosol. Leucine Transaminase (EC 2.6.1.42, 2.6.1.6, 2.6.1.67), encoded by 749219.3.peg.1130.
- 4-methyl-2-oxopentanoate + CoA + NAD+ ⇌ CO2 + Isovaleryl-CoA + NADH in the cytosol. 2-oxoisovalerate dehydrogenase (acylating; 4-methyl-2-oxopentaoate) (EC 1.2.1, 1.2.1.25), encoded by unknown gene.
- 3-Carboxy-2-hydroxy-4-methylpentanoate + NAD+ ⇌ 3-Carboxy-4-methyl-2-oxopentanoate + H+ + NADH in the cytosol. 3-isopropylmalate dehydrogenase (EC 1.1.1.85), encoded by 749219.3.peg.1018.
- 3-Carboxy-4-methyl-2-oxopentanoate + H+ → 4-methyl-2-oxopentanoate + CO2 in the cytosol. 2-Oxo-4-methyl-3-carboxypentanoate decarboxylation (EC 1.1.1.85), encoded by g.3162.peg.247.
- 3-Carboxy-2-hydroxy-4-methylpentanoate ⇌ 2-Isopropylmaleate + H2O in the cytosol. 3-isopropylmalate dehydratase (EC 4.2.1.33), encoded by 749219.3.peg.1020 or 749219.3.peg.1021.
- 2-Isopropylmaleate + H2O ⇌ 3-Carboxy-3-hydroxy-4-methylpentanoate in the cytosol. 2-isopropylmalate hydratase (EC 4.2.1.33), encoded by g.3162.peg.660 or g.3162.peg.704 or (g.3162.peg.704 and g.3162.peg.660).
- (R)-2,3-Dihydroxy-3-methylbutanoate + NADP+ ⇌ (S)-2-Acetolactate + H+ + NADPH in the cytosol. ketol-acid reductoisomerase (2,3-dihydroxy-3-methylbutanoate) (EC 1.1.1.383, 1.1.1.86), encoded by 749219.3.peg.1536.
- (S)-2-Acetolactate + Thiamine diphosphate ⇌ Hydroxy ethyl Thiamin diphosphate + pyruvate in the cytosol. 2-Acetolactate pyruvate-lyase (carboxylating) (EC 2.2.1.6), encoded by 749219.3.peg.1537 or 749219.3.peg.1538.
- 2-Oxobutanoate + Hydroxy ethyl Thiamin diphosphate ⇌ (S)-2-Aceto-2-hydroxybutanoate + Thiamine diphosphate in the cytosol. (S)-2-Aceto-2-hydroxybutanoate pyruvate-lyase (carboxylating), encoded by 749219.3.peg.1537 or 749219.3.peg.1538.
- (S)-2-Aceto-2-hydroxybutanoate ⇌ (R)-3-Hydroxy-3-methyl-2-oxopentanoate in the cytosol. (S)-2-Aceto-2-hydroxybutanoate isomerase, encoded by g.3162.peg.248 or g.3162.peg.248.
- (R)-2,3-Dihydroxy-3-methylpentanoate + NADP+ ⇌ (R)-3-Hydroxy-3-methyl-2-oxopentanoate + H+ + NADPH in the cytosol. (R)-2,3-Dihydroxy-3-methylpentanoate:NADP+ oxidoreductase, encoded by g.3162.peg.248 or g.3162.peg.248.
- (S)-2-Aceto-2-hydroxybutanoate + H+ + NADPH ⇌ (R)-2,3-Dihydroxy-3-methylpentanoate + NADP+ in the cytosol. ketol-acid reductoisomerase (2-Acetolactate) (EC 1.1.1.86), encoded by 749219.3.peg.1536.
- (R)-2,3-Dihydroxy-3-methylpentanoate → 3-methyl-2-oxopentanoate + H2O in the cytosol. Dihydroxy-acid dehydratase (2,3-dihydroxy-3-methylpentanoate) (EC 4.2.1.9), encoded by 749219.3.peg.464.
- H+ + pyruvate + Thiamine diphosphate → CO2 + Hydroxy ethyl Thiamin diphosphate in the cytosol. pyruvatethiamin diphosphate acetaldehydetransferase, encoded by 749219.3.peg.1537 or 749219.3.peg.1538.
- S-Acetyldihydrolipoamide + Thiamine diphosphate → Hydroxy ethyl Thiamin diphosphate + lipoamide in the cytosol. Lipoamide synthase, encoded by g.3162.peg.1159.
- (S)-2-Acetolactate ⇌ 2-Oxo-3-hydroxyisovalerate in the cytosol. (S)-2-Acetolactate isomerase, encoded by g.3162.peg.248.
- (R)-2,3-Dihydroxy-3-methylbutanoate + NADP+ ⇌ 2-Oxo-3-hydroxyisovalerate + H+ + NADPH in the cytosol. ketol-acid reductoisomerase (2,3-dihydroxy-3-methylbutanoate), encoded by 749219.3.peg.1536.
- 2-methylacetoacetyl-CoA(4-) + CoA → Acetyl-CoA + Propanoyl-CoA in the cytosol. 2-Methylacetyl-CoA thiolase (EC 2.3.1.16, 2.3.1.9), encoded by g.3162.peg.1082 or g.3162.peg.1367.
- acetoacetate + Succinyl-CoA ⇌ Acetoacetyl-CoA + Succinate in the cytosol. 3-oxoacid CoA-transferase (Succinyl-CoA: acetoacetate), encoded by g.3162.peg.1388.

Genes: g.3162.peg.248, g.3162.peg.27, 749219.3.peg.1193, 749219.3.peg.1537, 749219.3.peg.1538, g.3162.peg.1634, 749219.3.peg.464, g.3162.peg.1658, 749219.3.peg.1130, 749219.3.peg.1018, 749219.3.peg.1020, 749219.3.peg.1021, g.3162.peg.660, g.3162.peg.704, 749219.3.peg.1536, g.3162.peg.1159, g.3162.peg.1082, g.3162.peg.1367, g.3162.peg.1388, g.3162.peg.247, 749219.3.peg.12